# Cardiolipin Biosynthesis CL(i-12:0/18:2(9Z,11Z)/i-18:0/a-15:0)[rac] (SMP0353657)

Organism: Homo sapiens
Category: Metabolite Pathway / Metabolic

## Description
Cardiolipin (CL) is an important component of the inner mitochondrial membrane where it constitutes about 20% of the total lipid composition. It is essential for the optimal function of numerous enzymes that are involved in mitochondrial energy metabolism (Wikipedia). Cardiolipin biosynthesis occurs mainly in the mitochondria, but there also exists an alternative synthesis route for CDP-diacylglycerol that takes place in the endoplasmic reticulum. This second route may supplement this pathway. All membrane-localized enzymes are coloured dark green in the image. First, dihydroxyacetone phosphate (or glycerone phosphate) from glycolysis is used by the cytosolic enzyme glycerol-3-phosphate dehydrogenase [NAD(+)] to synthesize sn-glycerol 3-phosphate. Second, the mitochondrial outer membrane enzyme glycerol-3-phosphate acyltransferase esterifies an acyl-group to the sn-1 position of sn-glycerol 3-phosphate to form 1-acyl-sn-glycerol 3-phosphate (lysophosphatidic acid or LPA). Third, the enzyme 1-acyl-sn-glycerol-3-phosphate acyltransferase converts LPA into phosphatidic acid (PA or 1,2-diacyl-sn-glycerol 3-phosphate) by esterifying an acyl-group to the sn-2 position of the glycerol backbone. PA is then transferred to the inner mitochondrial membrane to continue cardiolipin synthesis. Fourth, magnesium-dependent phosphatidate cytidylyltransferase catalyzes the conversion of PA into CDP-diacylglycerol. Fifth, CDP-diacylglycerol--glycerol-3-phosphate 3-phosphatidyltransferase synthesizes phosphatidylglycerophosphate (PGP). Sixth, phosphatidylglycerophosphatase and protein-tyrosine phosphatase dephosphorylates PGP to form phosphatidylglycerol (PG). Last, cardiolipin synthase catalyzes the synthesis of cardiolipin by transferring a phosphatidyl group from a second CDP-diacylglycerol to PG. It requires a divalent metal cation cofactor.

## Reactions among these elements
1. Dihydroxyacetone phosphate + NADH => Glycerol 3-phosphate + NAD; catalyst: Glycerol-3-phosphate dehydrogenase [NAD(+)], cytoplasmic (GPD1)
2. Isododecanoyl-CoA + Glycerol 3-phosphate => Coenzyme A + LysoPA(i-12:0/0:0); catalyst: Glycerol-3-phosphate acyltransferase (GPAM)
3. LysoPA(i-12:0/0:0) + (9Z,11Z)-Octadecadienoyl-CoA => PA(i-12:0/18:2(9Z,11Z)) + Coenzyme A; catalyst: 1-Acyl-sn-glycerol-3-phosphate acyltransferase epsilon (AGPAT5)
4. Cytidine triphosphate + PA(i-12:0/18:2(9Z,11Z)) => Pyrophosphate + CDP-DG(i-12:0/18:2(9Z,11Z)); catalyst: Phosphatidate cytidylyltransferase 2 (CDS2)
5. CDP-DG(i-12:0/18:2(9Z,11Z)) + Glycerol 3-phosphate => PGP(i-12:0/18:2(9Z,11Z)) + Cytidine monophosphate; catalyst: CDP-diacylglycerol--glycerol-3-phosphate 3-phosphatidyltransferase, mitochondrial (PGS1)

## Proteins
Glycerol-3-phosphate dehydrogenase [NAD(+)], cytoplasmic (GPD1, P21695); 1-Acyl-sn-glycerol-3-phosphate acyltransferase epsilon (AGPAT5, Q9NUQ2); Phosphatidate cytidylyltransferase 2 (CDS2, O95674); CDP-diacylglycerol--glycerol-3-phosphate 3-phosphatidyltransferase, mitochondrial (PGS1, Q32NB8); Phosphatidylglycerophosphatase and protein-tyrosine phosphatase 1 (PTPMT1, Q8WUK0); Cardiolipin synthase (CRLS1, Q9UJA2); Glycerol-3-phosphate acyltransferase

## Genes in the diagram
GPAM

## Metabolites
(9Z,11Z)-Octadecadienoyl-CoA; CDP-DG(i-12:0/18:2(9Z,11Z)); CDP-DG(i-18:0/a-15:0); Coenzyme A; Cytidine monophosphate; Cytidine triphosphate; Dihydroxyacetone phosphate; Glycerol 3-phosphate; Hydrogen Ion; Isododecanoyl-CoA; LysoPA(i-12:0/0:0); NAD; NADH; PA(i-12:0/18:2(9Z,11Z)); PG(16:0/16:0); PGP(i-12:0/18:2(9Z,11Z)); Phosphate; Pyrophosphate; Water

## References
PMID 16678169, PMID 21173190, PMID 22409430, PMID 18238778, PMID 16460752, PMID 24549054, PMID 7772607, PMID 14702039, PMID 17974005